One subsystem of Path2Models BMID000000142806, a genome-scale metabolic model of Sinorhizobium meliloti 2011: 27 reactions and 18 genes.
The model assigns no subsystems; reactions are grouped by the KEGG pathway of their KEGG reaction, so a group may be only a fragment of its pathway. Arrows are two-way because the pipeline did not curate directions.

1. dihydrofolate:NAD+ oxidoreductase, EC 1.5.1.3
   H(+) + NADH(2-) + folate <=> dihydrofolate(2-) + NAD(+)  (intracellular)
   Genes: SM2011_c01442

2. 5,6,7,8-tetrahydrofolate:NAD+ oxidoreductase, EC 1.5.1.3
   H(+) + NADH(2-) + dihydrofolate(2-) <=> (6S)-5,6,7,8-tetrahydrofolate + NAD(+)  (intracellular)
   Genes: SM2011_c01442

3. 5,6,7,8-tetrahydrofolate:NAD+ oxidoreductase, EC 1.5.1.3
   2 H(+) + 2 NADH(2-) + folate <=> (6S)-5,6,7,8-tetrahydrofolate + 2 NAD(+)  (intracellular)
   Genes: SM2011_c01442

4. 5,6,7,8-tetrahydrofolate:NADP+ oxidoreductase, EC 1.5.1.3
   H(+) + dihydrofolate(2-) + NADPH <=> NADP(+) + (6S)-5,6,7,8-tetrahydrofolate  (intracellular)
   Genes: SM2011_c01442

5. dihydrofolate:NADP+ oxidoreductase, EC 1.5.1.3
   H(+) + NADPH + folate <=> dihydrofolate(2-) + NADP(+)  (intracellular)
   Genes: SM2011_c01442

6. 7,8-dihydropteroate:L-glutamate ligase (ADP-forming), EC 6.3.2.12, 6.3.2.17
   H(+) + dihydrofolate(2-) + ADP + phosphate <=> ATP + L-glutamate + 7,8-dihydropteroate  (intracellular)
   Genes: SM2011_c02763

7. 2-amino-4-hydroxy-6-hydroxymethyl-7,8-dihydropteridine-diphosphate:4-aminobenzoate 2-amino-4-hydroxydihydropteridine-6-methenyltransferase, EC 2.5.1.15
   2-Amino-4-hydroxy-6-hydroxymethyl-7,8-dihydropteridine diphosphate + 4-aminobenzoate <=> diphosphate(3-) + 7,8-dihydropteroate  (intracellular)
   Genes: SM2011_c00462

8. 2-amino-4-hydroxy-6-hydroxymethyl-7,8-dihydropteridine:4-aminobenzoate 2-amino-4-hydroxydihydropteridine-6-methenyltransferase, EC 2.5.1.15
   H2O + 7,8-dihydropteroate <=> 4-aminobenzoate + 2-amino-6-(hydroxymethyl)-7,8-dihydropteridin-4-ol  (intracellular)
   Genes: SM2011_c00462

9. ATP:2-amino-4-hydroxy-6-hydroxymethyl-7,8-dihydropteridine 6'-pyrophosphotransferase, EC 2.7.6.3
   H(+) + 2-Amino-4-hydroxy-6-hydroxymethyl-7,8-dihydropteridine diphosphate + AMP <=> ATP + 2-amino-6-(hydroxymethyl)-7,8-dihydropteridin-4-ol  (intracellular)
   Genes: SM2011_c00465

10. 2-amino-4-hydroxy-6-(D-erythro-1,2,3-trihydroxypropyl)-7,8-dihydropteridine glycolaldehyde-lyase, EC 4.1.2.25
   7,8-dihydroneopterin <=> glycolaldehyde + 2-amino-6-(hydroxymethyl)-7,8-dihydropteridin-4-ol  (intracellular)
   Genes: SM2011_c00463

11. 4-amino-4-deoxychorismate pyruvate-lyase, EC 4.1.3.38
   H(+) + pyruvate + 4-aminobenzoate <=> 4-amino-4-deoxychorismate(1-)  (intracellular)
   Genes: SM2011_c04014

12. chorismate:L-glutamine aminotransferase, EC 2.6.1.85
   chorismate(2-) + L-glutamine zwitterion <=> 4-amino-4-deoxychorismate(1-) + L-glutamate  (intracellular)
   Genes: SM2011_c04013

13. Tetrahydrofolyl-[Glu](n):L-glutamate gamma-ligase (ADP-forming), EC 6.3.2.17
   Tetrahydrofolyl-[Glu](n) + ATP + L-glutamate <=> Tetrahydrofolyl-[Glu](n) + ADP + phosphate  (intracellular)
   Genes: SM2011_c02763

14. Tetrahydrofolate:L-glutamate gamma-ligase (ADP-forming), EC 6.3.2.17
   ATP + (6S)-5,6,7,8-tetrahydrofolate + L-glutamate <=> a tetrahydrofolate-glutamate + ADP + phosphate  (intracellular)
   Genes: SM2011_c02763

15. GTP 8,9-lyase (cyclic pyranopterin monophosphate-forming), EC 4.1.99.18
   H2O + GTP <=> diphosphate(3-) + cyclic pyranopterin monophosphate hydrate  (intracellular)
   Genes: SM2011_c00144 or SM2011_c00237

16. R09395
   cyclic pyranopterin monophosphate hydrate + 2 a sulfur acceptor <=> Molybdopterin  (intracellular)
   Genes: SM2011_a2034 or SM2011_c00599 or SM2011_c00600

17. 5,6,7,8-tetrahydrofolate:NADP+ oxidoreductase, EC 1.5.1.3
   2 H(+) + 2 NADPH + folate <=> 2 NADP(+) + (6S)-5,6,7,8-tetrahydrofolate  (intracellular)
   Genes: SM2011_c01442

18. 7-aminomethyl-7-carbaguanine:NADP+ oxidoreductase, EC 1.7.1.13
   3 H(+) + 7-cyano-7-deazaguanine + 2 NADPH <=> 7-ammoniomethyl-7-deazaguanine + 2 NADP(+)  (intracellular)
   Genes: SM2011_c02723

19. GTP 8,9-hydrolase, EC 3.5.4.16
   H(+) + H2O + GTP <=> Formamidopyrimidine nucleoside triphosphate  (intracellular)
   Genes: SM2011_c01005

20. formamidopyrimidine nucleoside triphosphate amidohydrolase, EC 3.5.4.16
   H2O + Formamidopyrimidine nucleoside triphosphate <=> 2 H(+) + formate + triaminopyrimidine triphosphate  (intracellular)
   Genes: SM2011_c01005

21. 2,5-Diaminopyrimidine nucleoside triphosphate mutase, EC 3.5.4.16
   H(+) + triaminopyrimidine triphosphate <=> 2,5-Diamino-6-(5'-triphosphoryl-3',4'-trihydroxy-2'-oxopentyl)- amino-4-oxopyrimidine  (intracellular)
   Genes: SM2011_c01005

22. 2-Amino-4-hydroxy-6-(erythro-1,2,3-trihydroxypropyl) dihydropteridine triphosphate hydrolase, EC 3.5.4.16
   H(+) + H2O + 7,8-dihydroneopterin 3'-triphosphate(4-) <=> 2,5-Diamino-6-(5'-triphosphoryl-3',4'-trihydroxy-2'-oxopentyl)- amino-4-oxopyrimidine  (intracellular)
   Genes: SM2011_c01005

23. 7-carboxy-7-carbaguanine:ammonia ligase (ADP-forming), EC 6.3.4.20
   H(+) + H2O + 7-cyano-7-deazaguanine + ADP + phosphate <=> NH4(+) + ATP + 7-carboxy-7-deazaguanine  (intracellular)
   Genes: SM2011_b20940

24. 6-carboxy-5,6,7,8-tetrahydropterin ammonia-lyase, EC 4.3.99.3
   H(+) + 6-carboxy-5,6,7,8-tetrahydropterin <=> NH4(+) + 7-carboxy-7-deazaguanine  (intracellular)
   Genes: SM2011_b20938

25. 2-Amino-4-hydroxy-6-(erythro-1,2,3-trihydroxypropyl) dihydropteridine triphosphate phosphohydrolase (alkaline optimum), EC 3.1.3.1
   3 H2O + 7,8-dihydroneopterin 3'-triphosphate(4-) <=> 2 H(+) + 3 phosphate + 7,8-dihydroneopterin  (intracellular)
   Genes: SM2011_c03243

26. 2-amino-4-hydroxy-6-(erythro-1,2,3-trihydroxypropyl) dihydropteridine triphosphate lyase, EC 4.2.3.12
   H(+) + triphosphate(4-) + 6-pyruvoyl-5,6,7,8-tetrahydropterin <=> H(+) + 7,8-dihydroneopterin 3'-triphosphate(4-)  (intracellular)
   Genes: SM2011_b20939

27. 7,8-dihydroneopterin 3'-triphosphate acetaldehyde-lyase (6-carboxy-5,6,7,8-tetrahydropterin and triphosphate-forming), EC 4.1.2.50
   H(+) + H2O + 7,8-dihydroneopterin 3'-triphosphate(4-) <=> 2 H(+) + 6-carboxy-5,6,7,8-tetrahydropterin + triphosphate(4-) + acetaldehyde  (intracellular)
   Genes: SM2011_b20939

Subsystem: Folate biosynthesis